Path2Models BMID000000140498: Methane metabolism
Organism: Thermus thermophilus (strain HB8 / ATCC 27634 / DSM 579)
26 reactions and 54 genes.
The model assigns no subsystems; reactions are grouped by the KEGG pathway of their KEGG reaction, so a group may be only a fragment of its pathway. Arrows are two-way because the pipeline did not curate directions.

- D-fructofuranose 1,6-bisphosphate(4-) ⇌ D-glyceraldehyde 3-phosphate + glycerone phosphate in the intracellular. D-fructose-1,6-bisphosphate D-glyceraldehyde-3-phosphate-lyase (glycerone-phosphate-forming) (EC 4.1.2.13), encoded by fbp [TTHA0980] or fba [TTHA1773] or MetaCyc_GH8R_1815_MONOMER. KEGG R01068, R01070.
- H(+) + D-fructofuranose 1,6-bisphosphate(4-) + ADP ⇌ ATP + beta-D-fructofuranose 6-phosphate(2-) in the intracellular. ATP:D-fructose-6-phosphate 1-phosphotransferase (EC 2.7.1.11), encoded by pfkA [TTHA1962] or fbp [TTHA0980] or glpX [TTHA1446] or MetaCyc_GH8R_2012_MONOMER. KEGG R00756, R04779.
- H2O + D-fructofuranose 1,6-bisphosphate(4-) ⇌ beta-D-fructofuranose 6-phosphate(2-) + phosphate in the intracellular. D-Fructose-1,6-bisphosphate 1-phosphohydrolase (EC 3.1.3.11), encoded by fbp [TTHA0980] or glpX [TTHA1446] or pfkA [TTHA1962] or MetaCyc_GH8R_1482_MONOMER. KEGG R00762, R04780.
- H(+) + oxaloacetate + phosphate ⇌ CO(2) + H2O + phosphoenolpyruvate in the intracellular. phosphate:oxaloacetate carboxy-lyase (adding phosphate;phosphoenolpyruvate-forming) (EC 4.1.1.31), encoded by TTH_RS03260 [TTHA0626] or pckA [TTHA0278]. KEGG R00345.
- H(+) + CO(2) + reduced ferredoxin + acetyl-CoA(4-) ⇌ CoA + oxidized ferredoxin + pyruvate in the intracellular. pyruvate:ferredoxin 2-oxidoreductase (CoA-acetylating) (EC 1.2.7.-, 1.2.7.1), encoded by TTH_RS00965 [TTHA0184] or aceE [TTHA0185] or TTH_RS01210 [TTHA0232] or lpdA [TTHA0233] or lpdA [TTHA0287] or TTH_RS04775 [TTHA0938] or pdhA [TTHA0939]. KEGG R01196.
- H2O + pyruvate + ATP ⇌ 2 H(+) + AMP + phosphoenolpyruvate + phosphate in the intracellular. ATP:pyruvate,water phosphotransferase (EC 2.7.9.2), encoded by ppsA [TTHA1500] or pyk [TTHA0003] or MetaCyc_GH8R_1537_MONOMER. KEGG R00199.
- H2O + phosphoenolpyruvate ⇌ 2-phospho-D-glycerate in the intracellular. 2-phospho-D-glycerate hydro-lyase (phosphoenolpyruvate-forming) (EC 4.2.1.11), encoded by eno [TTHA0002] or MetaCyc_GH8R_2_MONOMER. KEGG R00658.
- 3-phospho-D-glycerate ⇌ 2-phospho-D-glycerate in the intracellular. 2-Phospho-D-glycerate 2,3-phosphomutase (EC 5.4.2.1, 5.4.2.4), encoded by TTH_RS00265 [TTHA0050] or TTH_RS00610 [TTHA0116] or TTH_RS01925 [TTHA0368] or TTH_RS10060 [TTHB012] or MetaCyc_GH8R_2035_MONOMER or MetaCyc_GH8R_53_MONOMER or MetaCyc_GH8R_386_MONOMER or MetaCyc_GH8R_122_MONOMER. KEGG R01518.
- H(+) + 2-phospho-D-glycerate + ADP ⇌ D-glycerate + ATP in the intracellular. ATP:(R)-glycerate 2-phosphotransferase (EC 2.7.1.165, 2.7.1.31), encoded by MetaCyc_GH8R_518_MONOMER. KEGG R08572.
- H(+) + NADH(2-) + 3-hydroxypyruvate ⇌ D-glycerate + NAD(+) in the intracellular. D-Glycerate:NAD+ 2-oxidoreductase (EC 1.1.1.26, 1.1.1.29, 1.1.1.79, 1.1.1.81), encoded by TTH_RS02610 [TTHA0500] or TTH_RS04075 [TTHA0786] or MetaCyc_GH8R_525_MONOMER or MetaCyc_GH8R_817_MONOMER. KEGG R01388.
- H(+) + NADH(2-) + oxaloacetate ⇌ NAD(+) + (S)-malate in the intracellular. (S)-malate:NAD+ oxidoreductase (EC 1.1.1.299, 1.1.1.37, 1.1.1.38), encoded by TTH_RS02795 [TTHA0536] or MetaCyc_GH8R_561_MONOMER. KEGG R00342.
- CoA + ATP + (S)-malate ⇌ (S)-malyl-CoA + ADP + phosphate in the intracellular. (S)-Malate:CoA ligase (ADP-forming) (EC 6.2.1.9), encoded by MetaCyc_GH8R_562_MONOMER. KEGG R01256.
- acetyl-CoA(4-) + glyoxylate ⇌ (S)-malyl-CoA in the intracellular. (3S)-3-carboxy-3-hydroxypropanoyl-CoA glyoxylate-lyase (acetyl-CoA-forming) (EC 4.1.3.24), no gene assigned. KEGG R00473.
- H(+) + NADH(2-) + 3-phospho-hydroxypyruvate ⇌ 3-phospho-D-glycerate + NAD(+) in the intracellular. 3-Phospho-D-glycerate:NAD+ 2-oxidoreductase (EC 1.1.1.95), encoded by serA [TTHA0952] or MetaCyc_GH8R_983_MONOMER. KEGG R01513.
- formate + NAD(+) ⇌ NADH(2-) + CO(2) in the intracellular. Formate:NAD+ oxidoreductase (EC 1.2.1.2), encoded by MetaCyc_GH8R_2220_MONOMER. KEGG R00519.
- formate + NADP(+) ⇌ CO(2) + NADPH in the intracellular. formate:NADP+ oxidoreductase (EC 1.2.1.2, 1.2.1.43), encoded by MetaCyc_GH8R_2220_MONOMER. KEGG R00134.
- (2R)-2-O-phosphonato-3-sulfonatolactate(4-) + H2O ⇌ (R)-3-sulfolactate + phosphate in the intracellular. (R)-2-phospho-3-sulfolactate phosphohydrolase (EC 3.1.3.71), encoded by TTH_RS07280 [TTHA1438] or MetaCyc_GH8R_1474_MONOMER. KEGG R05789.
- H2O + O-phospho-L-serine ⇌ L-serine + phosphate in the intracellular. O-phospho-L-serine phosphohydrolase (EC 3.1.3.2, 3.1.3.26, 3.1.3.3, 3.1.3.8), no gene assigned. KEGG R00582.
- L-serine + glyoxylate ⇌ glycine + 3-hydroxypyruvate in the intracellular. L-Serine:glyoxylate aminotransferase (EC 2.6.1.45), encoded by TTH_RS00910 [TTHA0173] or glyA [TTHA1524] or MetaCyc_GH8R_607_MONOMER. KEGG R00588.
- (6R)-5,10-methylenetetrahydrofolate + H2O + glycine ⇌ L-serine + (6S)-5,6,7,8-tetrahydrofolate in the intracellular. 5,10-Methylenetetrahydrofolate:glycine hydroxymethyltransferase (EC 2.1.2.1), encoded by glyA [TTHA1524] or gcvT [TTHA0523] or MetaCyc_GH8R_1561_MONOMER. KEGG R00945.
- H2O + glycine + 5,10-methylenetetrahydromethanopterin(3-) ⇌ L-serine + 5,6,7,8-tetrahydromethanopterin(3-) in the intracellular. 5,10-methylenetetrahydromethanopterin:glycine hydroxymethyltransferase (EC 2.1.2.-, 2.1.2.1), encoded by glyA [TTHA1524]. KEGG R09099.
- 2-oxoglutarate + O-phospho-L-serine ⇌ 3-phospho-hydroxypyruvate + L-glutamate in the intracellular. 3-Phosphoserine:2-oxoglutarate aminotransferase (EC 2.6.1.52), no gene assigned. KEGG R04173.
- CoA + acetyl phosphate(2-) ⇌ acetyl-CoA(4-) + phosphate in the intracellular. acetyl-CoA:phosphate acetyltransferase (EC 2.3.1.8), no gene assigned. KEGG R00230.
- diphosphate(3-) + AMP + acetyl-CoA(4-) ⇌ CoA + acetate + ATP in the intracellular. Acetate:CoA ligase (AMP-forming) (EC 6.2.1.1), encoded by acs [TTHA1248] or TTH_RS06335 [TTHA1249] or acs [TTHA1250] or TTH_RS06515 [TTHA1285] or MetaCyc_GH8R_1282_MONOMER or MetaCyc_GH8R_1283_MONOMER or MetaCyc_GH8R_1284_MONOMER or MetaCyc_GH8R_1319_MONOMER. KEGG R00235.
- acetyl phosphate(2-) + ADP ⇌ acetate + ATP in the intracellular. ATP:acetate phosphotransferase (EC 2.7.2.1, 2.7.2.15), encoded by MetaCyc_GH8R_538_MONOMER. KEGG R00315.
- formaldehyde + glutathione ⇌ S-(hydroxymethyl)glutathione(1-) in the intracellular. S-(hydroxymethyl)glutathione synthase (EC 4.4.1.22), no gene assigned. KEGG R06982.